Gut microbiome atlas model msp_0779: genome-scale metabolic model of [Clostridium] sp. CAG:417 (metagenomic species pangenome msp_0779)
An automatically built model of a metagenomic species pangenome from the Human Gut Microbiome Atlas. It has no gene rules.

The model has 1032 reactions, 1131 metabolites and 0 genes. Metabolites by compartment: cytosol 995, boundary 135, extracellularC 1.
The model file names no subsystems; reactions are grouped by the subsystem or pathway that their identifiers have in BiGG, VMH, KEGG or MetaCyc, so a group may be only a fragment of its pathway.

Subsystems (reactions, genes):
- Reactions with no subsystem: 281, 0
- Transport: 146, 0
- Exchange and demand reactions: 127, 0
- Purine metabolism: 44, 0
- Pyrimidine metabolism: 34, 0
- Fatty acid biosynthesis: 26, 0
- Glycolysis / Gluconeogenesis: 16, 0
- Aminoacyl-tRNA biosynthesis: 16, 0
- Cysteine and methionine metabolism: 14, 0
- Nicotinate and nicotinamide metabolism: 13, 0
- Glycine, serine and threonine metabolism: 13, 0
- Porphyrin and chlorophyll metabolism: 12, 0
- Galactose metabolism: 12, 0
- Peptidoglycan biosynthesis: 12, 0
- Pentose phosphate pathway: 11, 0
- Amino sugar and nucleotide sugar metabolism: 10, 0
- One carbon pool by folate: 10, 0
- Arginine and proline metabolism: 9, 0
- Pyruvate metabolism: 9, 0
- Glycerophospholipid metabolism: 9, 0
- Terpenoid backbone biosynthesis: 9, 0
- Thiamine metabolism: 8, 0
- Phenylalanine, tyrosine and tryptophan biosynthesis: 8, 0
- Pantothenate and CoA biosynthesis: 7, 0
- Lysine biosynthesis: 7, 0
- Starch and sucrose metabolism: 6, 0
- Phenylalanine metabolism: 6, 0
- Alanine, aspartate and glutamate metabolism: 6, 0
- Glycerolipid metabolism: 6, 0
- Valine, leucine and isoleucine biosynthesis: 6, 0
- Glyoxylate and dicarboxylate metabolism: 5, 0
- Fructose and mannose metabolism: 5, 0
- Propanoate metabolism: 5, 0
- Sphingolipid metabolism: 5, 0
- Drug metabolism - other enzymes: 5, 0
- Sulfur metabolism: 4, 0
- Ubiquinone and other terpenoid-quinone biosynthesis: 4, 0
- Butanoate metabolism: 4, 0
- Tyrosine metabolism: 4, 0
- Tryptophan metabolism: 4, 0
- Arachidonic acid metabolism: 4, 0
- Riboflavin metabolism: 3, 0
- Taurine and hypotaurine metabolism: 3, 0
- D-Glutamine and D-glutamate metabolism: 3, 0
- Citrate cycle (TCA cycle): 3, 0
- Phosphonate and phosphinate metabolism: 3, 0
- Carbon fixation in photosynthetic organisms: 3, 0
- Cyanoamino acid metabolism: 3, 0
- Histidine metabolism: 3, 0
- Selenocompound metabolism: 3, 0
- Chloroalkane and chloroalkene degradation: 3, 0
- Vitamin B6 metabolism: 2, 0
- D-Alanine metabolism: 2, 0
- Synthesis and degradation of ketone bodies: 2, 0
- Glutathione metabolism: 2, 0
- Nitrogen metabolism: 2, 0
- Aminobenzoate degradation: 2, 0
- Flavone and flavonol biosynthesis: 2, 0
- Naphthalene degradation: 2, 0
- adenosylcobalamin biosynthesis II (aerobic): 2, 0
- (aminomethyl)phosphonate degradation: 1, 0
- Tropane, piperidine and pyridine alkaloid biosynthesis: 1, 0
- pyruvate fermentation to acetate and lactate I: 1, 0
- superoxide radicals degradation: 1, 0
- glucose and glucose-1-phosphate degradation: 1, 0
- beta-Alanine metabolism: 1, 0
- Methane metabolism: 1, 0
- succinoglycan biosynthesis: 1, 0
- Inositol phosphate metabolism: 1, 0
- homospermidine biosynthesis: 1, 0
- Benzoate degradation: 1, 0
- L-lysine biosynthesis I: 1, 0
- Streptomycin biosynthesis: 1, 0
- Lysine degradation: 1, 0
- Pentose and glucuronate interconversions: 1, 0
- methylglyoxal degradation VI: 1, 0
- superpathway of seleno-compound metabolism: 1, 0
- Steroid hormone biosynthesis: 1, 0
- D-Arginine and D-ornithine metabolism: 1, 0
- Folate biosynthesis: 1, 0
- lactose degradation II: 1, 0
- Chlorocyclohexane and chlorobenzene degradation: 1, 0
- poly(ribitol phosphate) wall teichoic acid biosynthesis I (B. subtilis): 1, 0
- acetyl-CoA fermentation to butanoate II: 1, 0
- Phenylpropanoid biosynthesis: 1, 0
- Biosynthesis of ansamycins: 1, 0
- Biosynthesis of siderophore group nonribosomal peptides: 1, 0
- long-chain fatty acid activation: 1, 0
- Fatty Acid Degradation: 1, 0
- Ether lipid metabolism: 1, 0
- Glycosphingolipid biosynthesis - ganglio series: 1, 0
- vancomycin resistance I: 1, 0
- Ascorbate and aldarate metabolism: 1, 0
- Biosynthesis of unsaturated fatty acids: 1, 0
- Styrene degradation: 1, 0
- enterobacterial common antigen biosynthesis: 1, 0
- superpathway of fatty acid biosynthesis II (plant): 1, 0
- spermine and spermidine degradation I: 1, 0
- Retinol metabolism: 1, 0
- sulfide oxidation III (persulfide dioxygenase): 1, 0
- ATP biosynthesis: 1, 0
- L-leucine degradation I: 1, 0

Biomass reaction Biomass_Bacteria: 54.613 H2O + 59.98 ATP + 0.001787 NAD + 4.5e-05 NADH + 0.000335 NADPH + 0.000112 NADP + 0.000168 CoA + 0.01128 NH3 + 0.000223 FAD + 0.000223 Pyridoxal phosphate + 0.000223 S-Adenosyl-L-methionine + 0.000279 Acetyl-CoA + 0.2557 L-Glutamate + 0.000223 Heme + 0.003008 Mn2+ + 0.5953 Glycine + 0.003008 Zn2+ + 0.4991 L-Alanine + 0.2091 GTP + 0.3334 L-Lysine + 0.2342 L-Aspartate + 0.000223 GSH + 0.00376 Sulfate + 0.2874 L-Arginine + 0.1298 CTP + 0.2557 L-Glutamine + 0.2097 L-Serine + 0.000223 TPP + 0.003008 Cu2+ + 0.1493 L-Methionine + 0.1401 UTP + 0.004512 Ca2+ + 0.05523 L-Tryptophan + 0.18 L-Phenylalanine + 0.134 L-Tyrosine + 3.1e-05 Malonyl-CoA + 9.8e-05 Succinyl-CoA + 0.08899 L-Cysteine + 0.000223 Tetrahydrofolate + 0.004512 Cl- + 0.4378 L-Leucine + 0.02481 dATP + 0.03327 Putrescine + 0.0921 L-Histidine + 0.000223 5-10-Methylenetetrahydrofolate + 0.2148 L-Proline + 0.2342 L-Asparagine + 0.003008 Co2+ + 0.4119 L-Valine + 0.2465 L-Threonine + 0.000223 10-Formyltetrahydrofolate + 0.000223 Chorismate + 0.000223 Riboflavin + 0.02561 dGTP + 0.007519 Mg + 0.006744 Spermidine + 0.2823 L-Isoleucine + 0.000223 5-Methyltetrahydrofolate + 0.02561 dCTP + 0.02481 TTP + 0.000223 Siroheme + 5.5e-05 Bactoprenyl diphosphate + 0.006767 Fe2+ + 0.006767 fe3 + 0.001345 two linked disacharide tripeptide murein units (uncrosslinked, middle of chain) + 0.000605 two disacharide linked murein units, tripeptide crosslinked tetrapeptide (A2pm->D-ala) (middle of chain) + 0.005381 two linked disacharide tetrapeptide murein units (uncrosslinked, middle of chain) + 0.005448 two disacharide linked murein units, tetrapeptide corsslinked tetrapeptide (A2pm->D-ala) (middle of chain) + 0.000673 three disacharide linked murein units (tetrapeptide crosslinked tetrapeptide (A2pm->D-ala) & tetrapeptide corsslinked tetrapeptide (A2pm->D-ala)) (middle of chain) => 59.81 ADP + 58.8062 Phosphate + 0.7498 PPi + 59.81 H+ + Biomass